Nicotinate and nicotinamide metabolism in an organism or community that the file does not name
Subsystem of 2014_09_16_model (marichards/methanococcus), a genome-scale metabolic model of an organism or community that the file does not name. It holds 9 reactions and 6 genes.
The model file names no subsystems; reactions are grouped by the subsystem or pathway that their identifiers have in BiGG, VMH, KEGG or MetaCyc, so a group may be only a fragment of its pathway.

- NADP + L-Aspartate => 2 H + NADPH + Iminoaspartate in the cytosol. L-aspartate:NADP+ oxidoreductase (deaminating) (EC 1.4.1.21), encoded by mmp0737.
- Iminoaspartate + Glycerone-phosphate => H + 2 H2O + Phosphate + Quinolinate in the cytosol. quinolinate synthase (EC 2.5.1.72), encoded by mmp1242.
- 2 H + Quinolinate + PRPP => CO2 + PPi + Nicotinate_ribonucleotide in the cytosol. Nicotinate-nucleotide:pyrophosphate phosphoribosyltransferase (EC 2.4.2.19), encoded by mmp0877.
- ATP + Nicotinate_ribonucleotide => PPi + Deamido-NAD in the cytosol. ATP:nicotinamide-nucleotide adenylyltransferase (EC 2.7.7.1, 2.7.7.18), no gene assigned.
- ATP + NH3 + Deamido-NAD => NAD + PPi + AMP in the cytosol. Deamino-NAD+:ammonia ligase (AMP-forming) (EC 6.3.1.5, 6.3.5.1), encoded by mmp1349.
- NAD + L-Aspartate => 2 H + NADH + Iminoaspartate in the cytosol. L-aspartate:NAD+ oxidoreductase (deaminating) (EC 1.4.1.21), encoded by mmp0737.
- ATP + Nicotinamide_ribonucleotide <=> NAD + PPi in the cytosol. ATP:nicotinamide-nucleotide adenylyltransferase (EC 2.7.7.1, 2.7.7.18), encoded by mmp1578.
- NAD + ATP <=> NADP + ADP in the cytosol. ATP:NAD+ 2'-phosphotransferase (EC 2.7.1.23), encoded by mmp1489.
- H + Niacin + PRPP => PPi + Nicotinate_ribonucleotide in the cytosol. Nicotinate D-ribonucleotide:pyrophosphate phosphoribosyltransferase (EC 2.4.2.11), no gene assigned.

Genes: mmp1242, mmp0737, mmp1349, mmp1578, mmp0877, mmp1489